reference_database_1000 (csiro/PLUM): Methionine Metabolism
Organism: Pseudomonas aeruginosa PAO1
6 reactions and 2 genes.
The model file names no subsystems; reactions are grouped by the subsystem or pathway that their identifiers have in BiGG, VMH, KEGG or MetaCyc, so a group may be only a fragment of its pathway.

1. homoserine O-succinyltransferase (HSST), EC 2.3.1.46
   Succinyl-CoA + L-Homoserine -> O-Succinyl-L-homoserine + CoA  (cytosol)
   Genes: metX [PA0390]

2. O-succinylhomoserine lyase (L-cysteine) (SHSL1), EC 2.5.1.48
   L-Cysteine + O-Succinyl-L-homoserine -> L-Cystathionine + H+ + Succinate  (cytosol)
   Genes: PA0400

3. cystathionine g-lyase (CYSTGL), EC 4.4.1.1
   L-Cystathionine + H2O -> 2-Oxobutanoate + L-Cysteine + Ammonium  (cytosol)
   Genes: PA0400

4. L-methionine-S-oxide reductase (METSOXR1), EC 1.8.4.13, 1.8.4.14
   L-Methionine Sulfoxide + Reduced thioredoxin -> H2O + L-Methionine + Oxidized thioredoxin  (cytosol)

5. S-adenosylhomocysteine nucleosidase (AHCYSNS), EC 3.2.2.9
   S-Adenosyl-L-homocysteine + H2O -> S-Ribosyl-L-homocysteine + Adenine  (cytosol)

6. DNA (cytosine-5-)-methyltransferase, nucleus (DNAMTn), EC 2.1.1.37
   DNA + S-Adenosyl-L-methionine -> DNA 5-methylcytosine + S-Adenosyl-L-homocysteine + H+  (nucleus)